Chondroitin / heparan sulfate biosynthesis in Homo sapiens
Subsystem of blankName (QuantitativeBiology/ai-hackathon-humangem), a genome-scale metabolic model of Homo sapiens. It holds 45 reactions and 43 genes.

1. MAR07200, EC 2.4.2.26
   [protein]-L-serine + UDP-xylose → H+ + UDP + Xyl-L-Ser-[protein]  (endoplasmic reticulum)
   Genes: XYLT2 or XYLT1
   Rhea 50192; KEGG R05925; MetaNetX MNXR105263, MNXR109949

2. MAR07202, EC 2.4.1.133
   UDP-galactose + Xyl-L-Ser-[protein] → Gal-Xyl-L-Ser-[protein] + H+ + UDP  (Golgi apparatus)
   Genes: B4GALT7
   Rhea 15297; KEGG R05926; MetaNetX MNXR100017, MNXR109950

3. MAR07203, EC 2.4.1.134
   Gal-Xyl-L-Ser-[protein] + UDP-galactose → Gal2-Xyl-L-Ser-[protein] + H+ + UDP  (Golgi apparatus)
   Genes: B3GALT6
   Rhea 11780; KEGG R05927; MetaNetX MNXR100016

4. MAR07205, EC 2.4.1.135
   Gal2-Xyl-L-Ser-[protein] + UDP-glucuronate → 3-beta-D-glucuronosyl-3-beta-D-galactosyl-4-beta-D-galactosyl-O-beta-D-xylosylprotein + H+ + UDP  (Golgi apparatus)
   Genes: B3GAT1 or B3GAT2 or B3GAT3
   Rhea 24168; KEGG R05928; MetaNetX MNXR100174, MNXR108999

5. MAR07206, EC 2.4.1.174
   3-beta-D-glucuronosyl-3-beta-D-galactosyl-4-beta-D-galactosyl-O-beta-D-xylosylprotein + UDP-N-acetyl-D-galactosamine → chondroitin sulfate precursor (GalNAc-GlcA-(Gal)2-Xyl-L-Ser (protein)) + H+ + UDP  (Golgi apparatus)
   Genes: CSGALNACT1 or CSGALNACT2
   Rhea 23464; KEGG R05929; MetaNetX MNXR109951, MNXR99995

6. MAR07491, EC 2.8.2.5, 2.8.2.35
   chondroitin sulfate precursor (GalNAc-GlcA-(Gal)2-Xyl-L-Ser (protein)) + 2 PAPS → chondroitin sulfate A (GalNAc4S-GlcA), B (IdoA2S-GalNAc4S), and E (GalNAc4,6diS-GlcA), precursor 1 + 2 H+ + 2 PAP  (Golgi apparatus)
   Genes: CHST12 or CHST14 or CHST11 or CHST13
   MetaNetX MNXR104173

7. MAR07492, EC 2.8.2.17
   chondroitin sulfate A (GalNAc4S-GlcA), B (IdoA2S-GalNAc4S), and E (GalNAc4,6diS-GlcA), precursor 1 + 2 PAPS → chondroitin sulfate E (GalNAc4,6diS-GlcA), precursor 2 + 2 H+ + 2 PAP  (Golgi apparatus)
   Genes: CHST7
   MetaNetX MNXR104197

8. MAR07493, EC 2.4.1.175, 2.4.1.226
   chondroitin sulfate E (GalNAc4,6diS-GlcA), precursor 2 + UDP-glucuronate → chondroitin sulfate E (GalNAc4,6diS-GlcA), precursor 3 + H+ + UDP  (Golgi apparatus)
   Genes: CHPF2 or CHPF or CHSY1 or CHSY3
   MetaNetX MNXR100169

9. MAR07494, EC 2.4.1.226
   chondroitin sulfate E (GalNAc4,6diS-GlcA), precursor 3 + UDP-N-acetylglucosamine → chondroitin sulfate E (GalNAc4,6diS-GlcA), precursor 4 + H+ + UDP  (Golgi apparatus)
   Genes: CHPF or CHSY1 or CSGALNACT1 or CSGALNACT2 or CHSY3
   MetaNetX MNXR100000

10. MAR07551
   chondroitin sulfate E (GalNAc4,6diS-GlcA), precursor 4 + PAPS → chondroitin sulfate E (GalNAc4,6diS-GlcA), precursor 5a + H+ + PAP  (Golgi apparatus)
   Genes: CHST12 or CHST14 or CHST11 or CHST13
   MetaNetX MNXR104175

11. MAR07553, EC 2.8.2.17
   chondroitin sulfate E (GalNAc4,6diS-GlcA), precursor 5a + PAPS → chondroitin sulfate E (GalNAc4,6diS-GlcA) proteoglycan + H+ + PAP  (Golgi apparatus)
   Genes: CHST7
   MetaNetX MNXR104198

12. MAR07552, EC 2.8.2.17, 2.8.2.33
   chondroitin sulfate E (GalNAc4,6diS-GlcA), precursor 4 + PAPS → chondroitin sulfate E (GalNAc4,6diS-GlcA), precursor 5b + H+ + PAP  (Golgi apparatus)
   Genes: CHST3 or CHST7 or CHST15
   MetaNetX MNXR104199

13. MAR07554
   chondroitin sulfate E (GalNAc4,6diS-GlcA), precursor 5b + PAPS → chondroitin sulfate E (GalNAc4,6diS-GlcA) proteoglycan + H+ + PAP  (Golgi apparatus)
   Evidence: PMID 10956661
   MetaNetX MNXR104177

14. MAR07495, EC 2.4.1.175, 2.4.1.226
   chondroitin sulfate A (GalNAc4S-GlcA), B (IdoA2S-GalNAc4S), and E (GalNAc4,6diS-GlcA), precursor 1 + UDP-glucuronate → chondroitin sulfate A (GalNAc4S-GlcA) and B (IdoA2S-GalNAc4S), precursor 2 + H+ + UDP  (Golgi apparatus)
   Genes: CHPF2 or CHPF or CHSY1 or CHSY3
   MetaNetX MNXR100166

15. MAR07496, EC 2.4.1.226
   chondroitin sulfate A (GalNAc4S-GlcA) and B (IdoA2S-GalNAc4S), precursor 2 + UDP-N-acetylglucosamine → chondroitin sulfate A (GalNAc4S-GlcA) and B (IdoA2S-GalNAc4S), precursor 3 + H+ + UDP  (Golgi apparatus)
   Genes: CHPF or CHSY1 or CSGALNACT1 or CSGALNACT2 or CHSY3
   MetaNetX MNXR99997

16. MAR07497
   chondroitin sulfate A (GalNAc4S-GlcA) and B (IdoA2S-GalNAc4S), precursor 3 → chondroitin sulfate B (IdoA2S-GalNAc4S), precursor 4  (Golgi apparatus)
   MetaNetX MNXR100164

17. MAR07509, EC 2.8.2.5, 2.8.2.35
   chondroitin sulfate B (IdoA2S-GalNAc4S), precursor 4 + PAPS → chondroitin sulfate B (IdoA2S-GalNAc4s), precursor 5 + H+ + PAP  (Golgi apparatus)
   Genes: CHST12 or CHST14 or CHST11 or CHST13
   MetaNetX MNXR104178

18. MAR07510, EC 5.1.3.19, 2.8.2.-
   chondroitin sulfate B (IdoA2S-GalNAc4s), precursor 5 + PAPS → chondroitin sulfate B - dermatan sulfate (IdoA2S-GalNAc4S) proteoglycan + H+ + PAP  (Golgi apparatus)
   Genes: DSE or UST
   MetaNetX MNXR104157

19. MAR07498
   chondroitin sulfate A (GalNAc4S-GlcA) and B (IdoA2S-GalNAc4S), precursor 3 + PAPS → chondroitin sulfate A (GalNAc4S-GlcA) proteoglycan + H+ + PAP  (Golgi apparatus)
   Genes: CHST12 or CHST14 or CHST11 or CHST13
   MetaNetX MNXR104174

20. MAR07519, EC 2.8.2.17, 2.8.2.33
   chondroitin sulfate precursor (GalNAc-GlcA-(Gal)2-Xyl-L-Ser (protein)) + 2 PAPS → chondroitin sulfate C (GalNAc6S-GlcA) and D (GlcNAc6S-GlcA2S), precursor 1 + 2 H+ + 2 PAP  (Golgi apparatus)
   Genes: CHST3 or CHST7 or CHST15
   MetaNetX MNXR104193

21. MAR07490
   chondroitin sulfate C (GalNAc6S-GlcA) and D (GlcNAc6S-GlcA2S), precursor 1 + 2 PAPS → chondroitin sulfate E (GalNAc4,6diS-GlcA), precursor 2 + 2 H+ + 2 PAP  (Golgi apparatus)
   MetaNetX MNXR104176

22. MAR07520, EC 2.4.1.175, 2.4.1.226
   chondroitin sulfate C (GalNAc6S-GlcA) and D (GlcNAc6S-GlcA2S), precursor 1 + UDP-glucuronate → chondroitin sulfate C (GalNAc6S-GlcA), precursor 2 + H+ + UDP  (Golgi apparatus)
   Genes: CHPF2 or CHPF or CHSY1 or CHSY3
   MetaNetX MNXR100167

23. MAR07521, EC 2.4.1.226
   chondroitin sulfate C (GalNAc6S-GlcA), precursor 2 + UDP-N-acetylglucosamine → chondroitin sulfate C (GalNAc6S-GlcA), precursor 3 + H+ + UDP  (Golgi apparatus)
   Genes: CHPF or CHSY1 or CSGALNACT1 or CSGALNACT2 or CHSY3
   MetaNetX MNXR99998

24. MAR07522, EC 2.8.2.17, 2.8.2.33
   chondroitin sulfate C (GalNAc6S-GlcA), precursor 3 + PAPS → chondroitin sulfate C (GalNAc6S-GlcA) proteoglycan + H+ + PAP  (Golgi apparatus)
   Genes: CHST3 or CHST7 or CHST15
   MetaNetX MNXR104195

25. MAR07534, EC 2.8.2.-
   chondroitin sulfate C (GalNAc6S-GlcA) and D (GlcNAc6S-GlcA2S), precursor 1 + PAPS → chondroitin sulfate D (GlcNAc6S-GlcA2S) precursor 2 + H+ + PAP  (Golgi apparatus)
   Genes: UST
   MetaNetX MNXR104155

26. MAR07535, EC 2.4.1.175, 2.4.1.226
   chondroitin sulfate D (GlcNAc6S-GlcA2S) precursor 2 + UDP-glucuronate → chondroitin sulfate D (GlcNAc6S-GlcA2S), precursor 3 + H+ + UDP  (Golgi apparatus)
   Genes: CHPF2 or CHPF or CHSY1 or CHSY3
   MetaNetX MNXR100168

27. MAR07536, EC 2.4.1.226
   chondroitin sulfate D (GlcNAc6S-GlcA2S), precursor 3 + UDP-N-acetylglucosamine → chondroitin sulfate D (GlcNAc6S-GlcA2S), precursor 4 + H+ + UDP  (Golgi apparatus)
   Genes: CHPF or CHSY1 or CSGALNACT1 or CSGALNACT2 or CHSY3
   MetaNetX MNXR99999

28. MAR07537, EC 2.8.2.17, 2.8.2.33
   chondroitin sulfate D (GlcNAc6S-GlcA2S), precursor 4 + PAPS → chondroitin sulfate D (GlcNAc6S-GlcA2S), precursor 5 + H+ + PAP  (Golgi apparatus)
   Genes: CHST3 or CHST7 or CHST15
   MetaNetX MNXR104196

29. MAR07538, EC 2.8.2.-
   chondroitin sulfate D (GlcNAc6S-GlcA2S), precursor 5 + PAPS → chondroitin sulfate D (GlcNAc6S-GlcA2S) proteoglycan + H+ + PAP  (Golgi apparatus)
   Genes: UST
   MetaNetX MNXR104156

30. MAR07207, EC 2.4.1.223
   3-beta-D-glucuronosyl-3-beta-D-galactosyl-4-beta-D-galactosyl-O-beta-D-xylosylprotein + UDP-N-acetylglucosamine → H+ + heparan sulfate, precursor 1 + UDP  (Golgi apparatus)
   Genes: EXTL3 or EXTL2
   Rhea 16221; KEGG R05930; MetaNetX MNXR100200, MNXR109952

31. MAR07208, EC 2.4.1.224, 2.4.1.225
   heparan sulfate, precursor 1 + UDP-glucuronate → H+ + heparan sulfate, precursor 2 + UDP  (Golgi apparatus)
   Genes: EXT2 and EXT1
   MetaNetX MNXR100170

32. MAR07209, EC 2.4.1.223, 2.4.1.224, 2.4.1.225
   heparan sulfate, precursor 2 + UDP-N-acetylglucosamine → H+ + heparan sulfate, precursor 3 + UDP  (Golgi apparatus)
   Genes: (EXT2 and EXT1) or EXTL3 or EXTL1
   MetaNetX MNXR100202

33. MAR07210, EC 2.4.1.224, 2.4.1.225
   heparan sulfate, precursor 3 + UDP-glucuronate → H+ + heparan sulfate, precursor 4 + UDP  (Golgi apparatus)
   Genes: EXT2 and EXT1
   MetaNetX MNXR100171

34. MAR07211, EC 2.4.1.223, 2.4.1.224, 2.4.1.225
   heparan sulfate, precursor 4 + UDP-N-acetylglucosamine → H+ + heparan sulfate, precursor 5 + UDP  (Golgi apparatus)
   Genes: (EXT2 and EXT1) or EXTL3 or EXTL1
   MetaNetX MNXR100203

35. MAR07212, EC 2.4.1.224, 2.4.1.225
   heparan sulfate, precursor 5 + UDP-glucuronate → H+ + heparan sulfate, precursor 6 + UDP  (Golgi apparatus)
   Genes: EXT2 and EXT1
   MetaNetX MNXR100172

36. MAR07213, EC 2.4.1.223, 2.4.1.224, 2.4.1.225
   heparan sulfate, precursor 6 + UDP-N-acetylglucosamine → H+ + heparan sulfate, precursor 7 + UDP  (Golgi apparatus)
   Genes: (EXT2 and EXT1) or EXTL3 or EXTL1
   MetaNetX MNXR100204

37. MAR07214, EC 2.4.1.224, 2.4.1.225
   heparan sulfate, precursor 7 + UDP-glucuronate → H+ + heparan sulfate, precursor 8 + UDP  (Golgi apparatus)
   Genes: EXT2 and EXT1
   MetaNetX MNXR100173

38. MAR07215, EC 2.4.1.223, 2.4.1.224, 2.4.1.225
   heparan sulfate, precursor 8 + UDP-N-acetylglucosamine → H+ + heparan sulfate, precursor 9 + UDP  (Golgi apparatus)
   Genes: (EXT2 and EXT1) or EXTL3 or EXTL1
   MetaNetX MNXR100205

39. MAR07216, EC 2.8.2.8
   4 H2O + heparan sulfate, precursor 9 + 4 PAPS → 4 acetate + 4 H+ + heparan sulfate, precursor 10 + 4 PAP  (Golgi apparatus)
   Genes: NDST1 or NDST4 or NDST3 or NDST2
   MetaNetX MNXR100194

40. heparosan-N-sulfate-D-glucuronate glucurono-5-epimerase, EC 5.1.3.17
   heparan sulfate, precursor 10 → heparan sulfate, precursor 11  (Golgi apparatus)
   Genes: GLCE
   Rhea 20197; KEGG R04389; MetaNetX MNXR100165, MNXR108860

41. MAR07218, EC 2.8.2.-
   heparan sulfate, precursor 11 + 2 PAPS → 2 H+ + heparan sulfate, precursor 12 + 2 PAP  (Golgi apparatus)
   Genes: HS2ST1
   MetaNetX MNXR104158

42. MAR07219, EC 2.8.2.-
   heparan sulfate, precursor 12 + 3 PAPS → 3 H+ + heparan sulfate, precursor 13 + 3 PAP  (Golgi apparatus)
   Genes: HS6ST1 or HS6ST2 or HS6ST3
   MetaNetX MNXR104200

43. MAR07220, EC 2.8.2.23
   heparan sulfate, precursor 13 + PAPS → H+ + heparan sulfate, precursor 14 + PAP  (Golgi apparatus)
   Genes: HS3ST1 or HS3ST4 or HS3ST5
   MetaNetX MNXR104165

44. MAR07221, EC 2.8.2.23, 2.8.2.29
   heparan sulfate, precursor 14 + PAPS → H+ + heparan sulfate, precursor 15 + PAP  (Golgi apparatus)
   Genes: HS3ST2 or HS3ST4 or HS3ST5
   MetaNetX MNXR104166

45. MAR07222, EC 2.8.2.23, 2.8.2.30
   heparan sulfate, precursor 15 + PAPS → H+ + heparan sulfate proteoglycan + PAP  (Golgi apparatus)
   Genes: HS3ST1 or HS3ST3B1 or HS3ST3A1 or HS3ST6 or HS3ST4 or HS3ST5
   MetaNetX MNXR104167